AGORA2 Staphylococcus aureus M0953: Glycerophospholipid metabolism (part 1 of 2)
Organism: Staphylococcus aureus M0953
160 reactions and 22 genes.

1. 14-methyl-hexa-decanoyl-ACP[acyl-carrier-protein] transferase, EC 2.3.1.180
   14-methyl-hexa-decanoyl-ACP + CoA <=> acyl carrier protein + fa12coa,Anteiso-C17:0 CoA Anteisoheptadecanoyl-CoA  (cytosol)
   Genes: U3U_RS07760
   MetaNetX MNXR53361

2. 2-methylbutanoyl-CoA[acyl-carrier-protein] transferase, EC 2.3.1.180
   2-methylbutanoyl-CoA(4-) + acyl carrier protein <=> 2-methylbutanoyl-ACP,2-methylbutyryl-ACP + CoA  (cytosol)
   Genes: U3U_RS07760
   MetaNetX MNXR53357

3. 12-methyl-tetra-decanoyl-ACP[acyl-carrier-protein] transferase, EC 2.3.1.180
   12-methyl-tetra-decanoyl-ACP + CoA <=> acyl carrier protein + fa4coa,Anteiso-C15:0 CoA Anteisopentadecanoyl-CoA  (cytosol)
   Genes: U3U_RS07760
   MetaNetX MNXR53360

4. 2-methylpropionyl-CoA[acyl-carrier-protein] transferase, EC 2.3.1.180
   acyl carrier protein + isobutyryl-CoA(4-) <=> 2-methylpropionyl-ACP,isobutyryl-ACP + CoA  (cytosol)
   Genes: U3U_RS07760
   MetaNetX MNXR53359

5. 14-methyl-pentadecanoyl-ACP[acyl-carrier-protein] transferase, EC 2.3.1.180
   14-methyl-pentadecanoyl-ACP + CoA <=> acyl carrier protein + fa6coa,Iso-C16:0 CoA Isohexadecanoyl-CoA  (cytosol)
   Genes: U3U_RS07760
   MetaNetX MNXR53365

6. 15-methyl-hexa-decanoyl-ACP[acyl-carrier-protein] transferase, EC 2.3.1.180
   15-methyl-hexa-decanoyl-ACP + CoA <=> acyl carrier protein + fa11coa, Iso-C17:0 CoA Isoheptadecanoyl-CoA  (cytosol)
   Genes: U3U_RS07760
   MetaNetX MNXR53363

7. 13-methyl-tetra-decanoyl-ACP[acyl-carrier-protein] transferase, EC 2.3.1.180
   13-methyl-tetra-decanoyl-ACP + CoA <=> acyl carrier protein + fa3coa,Iso-C15:0 CoA Isopentadecanoyl-CoA  (cytosol)
   Genes: U3U_RS07760
   MetaNetX MNXR53362

8. 12-methyl-tridecanoyl-ACP[acyl-carrier-protein] transferase, EC 2.3.1.180
   12-methyl-tridecanoyl-ACP + CoA <=> acyl carrier protein + fa1coa,Iso-C14:0 CoA Isotetradecanoyl-CoA  (cytosol)
   Genes: U3U_RS07760
   MetaNetX MNXR53364

9. 3-methylbutanoyl-CoA[acyl-carrier-protein] transferase, EC 2.3.1.180
   acyl carrier protein + Isovaleryl-CoA <=> 3-methylbutanoyl-ACP,isovaleryl-ACP + CoA  (cytosol)
   Genes: U3U_RS07760
   MetaNetX MNXR53358

10. hexadecanoyl-ACP[acyl-carrier-protein] transferase, EC 2.3.1.180
   CoA + Palmitoyl-ACP (n-C16:0ACP) <=> acyl carrier protein + Palmitoyl-CoA (n-C16:0CoA)  (cytosol)
   Genes: U3U_RS07760
   MetaNetX MNXR78083

11. stearyl-ACP[acyl-carrier-protein] transferase, EC 2.3.1.180
   CoA + Octadecanoyl-ACP (n-C18:0ACP) <=> acyl carrier protein + Stearoyl-CoA (n-C18:0CoA)  (cytosol)
   Genes: U3U_RS07760
   MetaNetX MNXR53368

12. tetradecanoyl-ACP[acyl-carrier-protein] transferase, EC 2.3.1.180
   CoA + Myristoyl-ACP (n-C14:0ACP) <=> acyl carrier protein + Tetradecanoyl-CoA (n-C14:0CoA)  (cytosol)
   Genes: U3U_RS07760
   MetaNetX MNXR53366

13. myristoyl-1-acylglycerol-3-phosphate O-acyltransferase, EC 2.3.1.51
   1-tetradecanoyl-sn-glycerol 3-phosphate + Tetradecanoyl-CoA (n-C14:0CoA) => CoA + 1,2-ditetradecanoyl-sn-glycerol 3-phosphate  (cytosol)
   Genes: U3U_RS10185
   MetaNetX MNXR94333

14. CDP-diacylglycerol synthetase (n-C14:0), EC 2.7.7.41
   CTP + H+ + 1,2-ditetradecanoyl-sn-glycerol 3-phosphate => CDP-1,2-ditetradecanoylglycerol + Diphosphate  (cytosol)
   Genes: U3U_RS07920
   MetaNetX MNXR82152

15. Phosphatidylglycerol synthase (n-C14:0), EC 2.7.8.5
   CDP-1,2-ditetradecanoylglycerol + Glycerol 3-phosphate => CMP + H+ + Phosphatidylglycerophosphate (ditetradecanoyl, n-C14:0)  (cytosol)
   Genes: U3U_RS08030
   MetaNetX MNXR69693

16. stearoyl-1-acylglycerol-3-phosphate O-acyltransferase, EC 2.3.1.51
   1-octadecanoyl-sn-glycerol 3-phosphate + Stearoyl-CoA (n-C18:0CoA) => CoA + 1,2-dioctadecanoyl-sn-glycerol 3-phosphate  (cytosol)
   Genes: U3U_RS10185
   MetaNetX MNXR94334

17. CDP-diacylglycerol synthetase (n-C18:0), EC 2.7.7.41
   CTP + H+ + 1,2-dioctadecanoyl-sn-glycerol 3-phosphate => CDP-1,2-dioctadecanoylglycerol + Diphosphate  (cytosol)
   Genes: U3U_RS07920
   MetaNetX MNXR82154

18. Phosphatidylglycerol synthase (n-C18:0), EC 2.7.8.5
   CDP-1,2-dioctadecanoylglycerol + Glycerol 3-phosphate => CMP + H+ + Phosphatidylglycerophosphate (dioctadecanoyl, n-C18:0)  (cytosol)
   Genes: U3U_RS08030
   MetaNetX MNXR69698

19. phosphatidylglycerol phosphate phosphatase (n-C18:0), EC 3.1.3.27
   H2O + Phosphatidylglycerophosphate (dioctadecanoyl, n-C18:0) => Phosphatidylglycerol (dioctadecanoyl, n-C18:0) + phosphate  (cytosol)
   MetaNetX MNXR69686

20. stearoyl-cardiolipin synthase, EC 2.7.8.-
   2 Phosphatidylglycerol (dioctadecanoyl, n-C18:0) <=> cardiolipin (tetraoctadecanoyl, n-C18:0) + Glycerol  (cytosol)
   Genes: U3U_RS12040 or U3U_RS08210
   MetaNetX MNXR80555

21. myristoyl-cardiolipin synthase, EC 2.7.8.-
   2 Phosphatidylglycerol (ditetradecanoyl, n-C14:0) <=> cardiolipin (tetratetradecanoyl, n-C14:0) + Glycerol  (cytosol)
   Genes: U3U_RS08210 or U3U_RS12040
   MetaNetX MNXR94338

22. palmitoyl-cardiolipin synthase, EC 2.7.8.-
   2 Phosphatidylglycerol (dihexadecanoyl, n-C16:0) <=> cardiolipin (tetrahexadecanoyl, n-C16:0) + Glycerol  (cytosol)
   Genes: U3U_RS12040 or U3U_RS08210
   MetaNetX MNXR80553

23. anteisopentadecanoyl-cardiolipin synthase, EC 2.7.8.-
   2 Phosphatidylglycerol (12-methyl-tetradecanoyl, anteiso-C15) <=> cardiolipin (12-methyl-tetradecanoyl, anteiso-C15) + Glycerol  (cytosol)
   Genes: U3U_RS12040 or U3U_RS08210
   MetaNetX MNXR80560

24. anteisoheptadecanoyl-cardiolipin synthase, EC 2.7.8.-
   2 Phosphatidylglycerol (14-methyl-hexadecanoyl, anteiso-C17) <=> cardiolipin (14-methyl-hexadecanoyl, anteiso-C17) + Glycerol  (cytosol)
   Genes: U3U_RS08210 or U3U_RS12040
   MetaNetX MNXR80557

25. isotetradecanoyl-cardiolipin synthase, EC 2.7.8.-
   2 Phosphatidylglycerol (12-methyltridecanoyl, iso-C14) <=> cardiolipin (12-methyl-tridecanoyl, iso-C14) + Glycerol  (cytosol)
   Genes: U3U_RS08210 or U3U_RS12040
   MetaNetX MNXR80558

26. isopentadecanoyl-cardiolipin synthase, EC 2.7.8.-
   2 Phosphatidylglycerol (13-methyltetradecanoyl, iso-C15) <=> cardiolipin (13-methyl-tetradecanoyl, iso-C15) + Glycerol  (cytosol)
   Genes: U3U_RS12040 or U3U_RS08210
   MetaNetX MNXR80559

27. isohexadecanoyl-cardiolipin synthase, EC 2.7.8.-
   2 Phosphatidylglycerol (14-methylpentadecanoyl, iso-C16) <=> cardiolipin (14-methyl-pentadecanoyl, iso-C16) + Glycerol  (cytosol)
   Genes: U3U_RS12040 or U3U_RS08210
   MetaNetX MNXR80561

28. isoheptadecanoyl-cardiolipin synthase, EC 2.7.8.-
   2 Phosphatidylglycerol (15-methyl-hexadecanoyl, iso-C17) <=> cardiolipin (15-methyl-hexadecanoyl, iso-C17) + Glycerol  (cytosol)
   Genes: U3U_RS08210 or U3U_RS12040
   MetaNetX MNXR80556

29. Glycerol Kinase, EC 2.7.1.30
   ATP + Glycerol => ADP + Glycerol 3-phosphate + H+  (cytosol)
   Genes: U3U_RS08110
   Rhea 21647; KEGG R00847; MetaNetX MNXR100348

30. glycerol-3-phosphate acyltransferase (C12:0), EC 2.3.1.15
   Dodecanoyl-ACP (n-C12:0ACP) + Glycerol 3-phosphate => 1-acyl-sn-glycerol 3-phosphate(2-) + acyl carrier protein  (cytosol)
   Genes: U3U_RS08380 and U3U_RS07755
   MetaNetX MNXR55513

31. 1-tetradecanoyl-sn-glycerol 3-phosphate O-acyltransferase (n-C12:0), EC 2.3.1.51
   1-acyl-sn-glycerol 3-phosphate(2-) + Dodecanoyl-ACP (n-C12:0ACP) => acyl carrier protein + 1,2-didodecanoyl-sn-glycerol 3-phosphate  (cytosol)
   Genes: U3U_RS10185
   MetaNetX MNXR68311

32. CDP-diacylglycerol synthetase (n-C12:0), EC 2.7.7.41
   CTP + H+ + 1,2-didodecanoyl-sn-glycerol 3-phosphate => CDP-1,2-didodecanoylglycerol + Diphosphate  (cytosol)
   Genes: U3U_RS07920
   MetaNetX MNXR68647

33. Phosphatidylglycerol synthase (n-C12:0), EC 2.7.8.5
   CDP-1,2-didodecanoylglycerol + Glycerol 3-phosphate => CMP + H+ + Phosphatidylglycerophosphate (didodecanoyl, n-C12:0)  (cytosol)
   Genes: U3U_RS08030
   MetaNetX MNXR69692

34. Lysophospholipase L1 (2-acylglycerophosphotidate, n-C12:0), EC 3.1.1.5
   1-acyl-sn-glycerol 3-phosphate(2-) + H2O => laurate + Glycerol 3-phosphate + H+  (cytosol)
   Genes: U3U_RS10365 or U3U_RS08120
   MetaNetX MNXR3269

35. glycerol-3-phosphate acyltransferase (C14:0), EC 2.3.1.15
   Glycerol 3-phosphate + Myristoyl-ACP (n-C14:0ACP) => 1-tetradecanoyl-sn-glycerol 3-phosphate + acyl carrier protein  (cytosol)
   Genes: U3U_RS07755 and U3U_RS08380
   MetaNetX MNXR69065

36. 1-tetradecanoyl-sn-glycerol 3-phosphate O-acyltransferase (n-C14:0), EC 2.3.1.51
   1-tetradecanoyl-sn-glycerol 3-phosphate + Myristoyl-ACP (n-C14:0ACP) => acyl carrier protein + 1,2-ditetradecanoyl-sn-glycerol 3-phosphate  (cytosol)
   Genes: U3U_RS10185
   MetaNetX MNXR81582

37. Lysophospholipase L1 (2-acylglycerophosphotidate, n-C14:0), EC 3.1.1.5
   1-tetradecanoyl-sn-glycerol 3-phosphate + H2O => Glycerol 3-phosphate + H+ + tetradecanoate (n-C14:0)  (cytosol)
   Genes: U3U_RS10365 or U3U_RS08120
   MetaNetX MNXR3270

38. glycerol-3-phosphate acyltransferase (C14:1), EC 2.3.1.15
   Glycerol 3-phosphate + cis-tetradec-7-enoyl-[acyl-carrier protein] (n-C14:1) => 1-tetradec-7-enoyl-sn-glycerol 3-phosphate + acyl carrier protein  (cytosol)
   Genes: U3U_RS08380 and U3U_RS07755
   MetaNetX MNXR69066

39. 1-tetradec-7-enoyl-sn-glycerol 3-phosphate O-acyltransferase (n-C14:1), EC 2.3.1.51
   1-tetradec-7-enoyl-sn-glycerol 3-phosphate + cis-tetradec-7-enoyl-[acyl-carrier protein] (n-C14:1) => acyl carrier protein + 1,2-ditetradec-7-enoyl-sn-glycerol 3-phosphate  (cytosol)
   Genes: U3U_RS10185
   MetaNetX MNXR68313

40. CDP-diacylglycerol synthetase (n-C14:1), EC 2.7.7.41
   CTP + H+ + 1,2-ditetradec-7-enoyl-sn-glycerol 3-phosphate => CDP-1,2-ditetradec-7-enoylglycerol + Diphosphate  (cytosol)
   Genes: U3U_RS07920
   MetaNetX MNXR68649

41. Phosphatidylglycerol synthase (n-C14:1), EC 2.7.8.5
   CDP-1,2-ditetradec-7-enoylglycerol + Glycerol 3-phosphate => CMP + H+ + Phosphatidylglycerophosphate (ditetradec-7-enoyl, n-C14:1)  (cytosol)
   Genes: U3U_RS08030
   MetaNetX MNXR69694

42. Lysophospholipase L1 (2-acylglycerophosphotidate, n-C14:1), EC 3.1.1.5
   1-tetradec-7-enoyl-sn-glycerol 3-phosphate + H2O => Glycerol 3-phosphate + H+ + tetradecenoate (n-C14:1)  (cytosol)
   Genes: U3U_RS08120 or U3U_RS10365
   MetaNetX MNXR69333

43. glycerol-3-phosphate acyltransferase (C16:0), EC 2.3.1.15
   Glycerol 3-phosphate + Palmitoyl-ACP (n-C16:0ACP) => 1-hexadecanoyl-sn-glycerol 3-phosphate + acyl carrier protein  (cytosol)
   Genes: U3U_RS07755 and U3U_RS08380
   MetaNetX MNXR69067

44. palmitoyl-1-acylglycerol-3-phosphate O-acyltransferase, EC 2.3.1.51
   1-hexadecanoyl-sn-glycerol 3-phosphate + Palmitoyl-CoA (n-C16:0CoA) => CoA + 1,2-dihexadecanoyl-sn-glycerol 3-phosphate  (cytosol)
   Genes: U3U_RS10185
   MetaNetX MNXR94332

45. CDP-diacylglycerol synthetase (n-C16:0), EC 2.7.7.41
   CTP + H+ + 1,2-dihexadecanoyl-sn-glycerol 3-phosphate => CDP-1,2-dihexadecanoylglycerol + Diphosphate  (cytosol)
   Genes: U3U_RS07920
   MetaNetX MNXR82153

46. Phosphatidylglycerol synthase (n-C16:0), EC 2.7.8.5
   CDP-1,2-dihexadecanoylglycerol + Glycerol 3-phosphate => CMP + H+ + Phosphatidylglycerophosphate (dihexadecanoyl, n-C16:0)  (cytosol)
   Genes: U3U_RS08030
   MetaNetX MNXR69695

47. 1-hexadecanoyl-sn-glycerol 3-phosphate O-acyltransferase (n-C16:0), EC 2.3.1.51
   1-hexadecanoyl-sn-glycerol 3-phosphate + Palmitoyl-ACP (n-C16:0ACP) => acyl carrier protein + 1,2-dihexadecanoyl-sn-glycerol 3-phosphate  (cytosol)
   Genes: U3U_RS10185
   MetaNetX MNXR81583

48. Lysophospholipase L1 (2-acylglycerophosphotidate, n-C16:0), EC 3.1.1.5
   1-hexadecanoyl-sn-glycerol 3-phosphate + H2O => Glycerol 3-phosphate + H+ + Hexadecanoate (n-C16:0)  (cytosol)
   Genes: U3U_RS08120 or U3U_RS10365
   MetaNetX MNXR69334

49. glycerol-3-phosphate acyltransferase (C16:1), EC 2.3.1.15
   Glycerol 3-phosphate + cis-hexadec-9-enoyl-[acyl-carrier protein] (n-C16:1) => 1-hexadec-9-enoyl-sn-glycerol 3-phosphate + acyl carrier protein  (cytosol)
   Genes: U3U_RS07755 and U3U_RS08380
   MetaNetX MNXR82925

50. 1-hexadec-7-enoyl-sn-glycerol 3-phosphate O-acyltransferase (n-C16:1), EC 2.3.1.51
   1-hexadec-9-enoyl-sn-glycerol 3-phosphate + cis-hexadec-9-enoyl-[acyl-carrier protein] (n-C16:1) => acyl carrier protein + 1,2-dihexadec-9-enoyl-sn-glycerol 3-phosphate  (cytosol)
   Genes: U3U_RS10185
   MetaNetX MNXR81585

51. CDP-diacylglycerol synthetase (n-C16:1), EC 2.7.7.41
   CTP + H+ + 1,2-dihexadec-9-enoyl-sn-glycerol 3-phosphate => CDP-1,2-dihexadec-9-enoylglycerol + Diphosphate  (cytosol)
   Genes: U3U_RS07920
   MetaNetX MNXR68652

52. Phosphatidylglycerol synthase (n-C16:1), EC 2.7.8.5
   CDP-1,2-dihexadec-9-enoylglycerol + Glycerol 3-phosphate => CMP + H+ + Phosphatidylglycerophosphate (dihexadec-9-enoyl, n-C16:1)  (cytosol)
   Genes: U3U_RS08030
   MetaNetX MNXR69697

53. Lysophospholipase L1 (2-acylglycerophosphotidate, n-C16:1), EC 3.1.1.5
   1-hexadec-9-enoyl-sn-glycerol 3-phosphate + H2O => Glycerol 3-phosphate + H+ + Hexadecenoate (n-C16:1)  (cytosol)
   Genes: U3U_RS08120 or U3U_RS10365
   MetaNetX MNXR80380

54. glycerol-3-phosphate acyltransferase (C18:0), EC 2.3.1.15
   Glycerol 3-phosphate + Octadecanoyl-ACP (n-C18:0ACP) => 1-octadecanoyl-sn-glycerol 3-phosphate + acyl carrier protein  (cytosol)
   Genes: U3U_RS08380 and U3U_RS07755
   MetaNetX MNXR82926

55. 1-octadecanoyl-sn-glycerol 3-phosphate O-acyltransferase (n-C18:0), EC 2.3.1.51
   1-octadecanoyl-sn-glycerol 3-phosphate + Octadecanoyl-ACP (n-C18:0ACP) => acyl carrier protein + 1,2-dioctadecanoyl-sn-glycerol 3-phosphate  (cytosol)
   Genes: U3U_RS10185
   MetaNetX MNXR81586

56. Phosphatidate phosphatase (n-C18:0), EC 3.1.3.4
   H2O + 1,2-dioctadecanoyl-sn-glycerol 3-phosphate => 1,2-Diacyl-sn-glycerol (dioctadecanoyl, n-C18:0) + phosphate  (cytosol)
   MetaNetX MNXR94236

57. diacylglycerol kinase (n-C18:0), EC 2.7.1.107
   1,2-Diacyl-sn-glycerol (dioctadecanoyl, n-C18:0) + ATP => ADP + H+ + 1,2-dioctadecanoyl-sn-glycerol 3-phosphate  (cytosol)
   Genes: U3U_RS09425
   MetaNetX MNXR94183

58. Lysophospholipase L1 (2-acylglycerophosphotidate, n-C18:0), EC 3.1.1.5
   1-octadecanoyl-sn-glycerol 3-phosphate + H2O => Glycerol 3-phosphate + H+ + octadecanoate (n-C18:0)  (cytosol)
   Genes: U3U_RS08120 or U3U_RS10365
   MetaNetX MNXR69336

59. glycerol-3-phosphate acyltransferase (C18:1), EC 2.3.1.15
   Glycerol 3-phosphate + cis-octadec-11-enoyl-[acyl-carrier protein] (n-C18:1) => 1-octadec-11-enoyl-sn-glycerol 3-phosphate + acyl carrier protein  (cytosol)
   Genes: U3U_RS08380 and U3U_RS07755
   MetaNetX MNXR82928

60. 1-octadec-7-enoyl-sn-glycerol 3-phosphate O-acyltransferase (n-C18:1), EC 2.3.1.51
   1-octadec-11-enoyl-sn-glycerol 3-phosphate + cis-octadec-11-enoyl-[acyl-carrier protein] (n-C18:1) => acyl carrier protein + 1,2-dioctadec-11-enoyl-sn-glycerol 3-phosphate  (cytosol)
   Genes: U3U_RS10185
   MetaNetX MNXR81588

61. CDP-diacylglycerol synthetase (n-C18:1), EC 2.7.7.41
   CTP + H+ + 1,2-dioctadec-11-enoyl-sn-glycerol 3-phosphate => CDP-1,2-dioctadec-11-enoylglycerol + Diphosphate  (cytosol)
   Genes: U3U_RS07920
   MetaNetX MNXR68654

62. Phosphatidylglycerol synthase (n-C18:1), EC 2.7.8.5
   CDP-1,2-dioctadec-11-enoylglycerol + Glycerol 3-phosphate => CMP + H+ + Phosphatidylglycerophosphate (dioctadec-11-enoyl, n-C18:1)  (cytosol)
   Genes: U3U_RS08030
   MetaNetX MNXR69699

63. Lysophospholipase L1 (2-acylglycerophosphotidate, n-C18:1), EC 3.1.1.5
   1-octadec-11-enoyl-sn-glycerol 3-phosphate + H2O => Glycerol 3-phosphate + H+ + octadecenoate (n-C18:1)  (cytosol)
   Genes: U3U_RS10365 or U3U_RS08120
   MetaNetX MNXR69337

64. anteisopentadecanoyl-glycerol-3-phosphate O-acyltransferase, EC 2.3.1.15
   fa4coa,Anteiso-C15:0 CoA Anteisopentadecanoyl-CoA + Glycerol 3-phosphate + H+ => 1-anteisopentadecanoyl-sn-glycerol 3-phosphate (12-methyl-tetradecanoyl, anteiso-C15) + CoA  (cytosol)
   Genes: U3U_RS07755 and U3U_RS08380
   MetaNetX MNXR28666

65. anteisopentadecanoyl-1-acylglycerol-3-phosphate O-acyltransferase, EC 2.3.1.51
   1-anteisopentadecanoyl-sn-glycerol 3-phosphate (12-methyl-tetradecanoyl, anteiso-C15) + fa4coa,Anteiso-C15:0 CoA Anteisopentadecanoyl-CoA => CoA + H+ + 1,2-dianteisopentadecanoyl-sn-glycerol 3-phosphate (12-methyl-tetradecanoyl, anteiso-C15)  (cytosol)
   Genes: U3U_RS10185
   MetaNetX MNXR28675

66. anteisopentadecanoyl-phosphatidate cytidylyltransferase, EC 2.7.7.41
   CTP + H+ + 1,2-dianteisopentadecanoyl-sn-glycerol 3-phosphate (12-methyl-tetradecanoyl, anteiso-C15) => CDP-1,2-dianteisopentadecanoylglycerol (12-methyl-tetradecanoyl, anteiso-C15) + Diphosphate  (cytosol)
   Genes: U3U_RS07920
   MetaNetX MNXR80505

67. anteisopentadecanoyl-CDPdiacylglycerolsn-glycerol-3-phosphate 3-phosphatidyltransferase, EC 2.7.8.5
   CDP-1,2-dianteisopentadecanoylglycerol (12-methyl-tetradecanoyl, anteiso-C15) + Glycerol 3-phosphate => CMP + H+ + Phosphatidylglycerophosphate (12-methyl-tetradecanoyl, anteiso-C15)  (cytosol)
   Genes: U3U_RS08030
   MetaNetX MNXR28720

68. anteisoheptadecanoyl-glycerol-3-phosphate O-acyltransferase, EC 2.3.1.15
   fa12coa,Anteiso-C17:0 CoA Anteisoheptadecanoyl-CoA + Glycerol 3-phosphate => 1-anteisoheptadecanoyl-sn-glycerol 3-phosphate (14-methyl-hexadecanoyl, anteiso-C17) + CoA  (cytosol)
   Genes: U3U_RS07755 and U3U_RS08380
   MetaNetX MNXR28663

69. anteisoheptadecanoyl-1-acylglycerol-3-phosphate O-acyltransferase, EC 2.3.1.51
   1-anteisoheptadecanoyl-sn-glycerol 3-phosphate (14-methyl-hexadecanoyl, anteiso-C17) + fa12coa,Anteiso-C17:0 CoA Anteisoheptadecanoyl-CoA => CoA + 1,2-dianteisoheptadecanoyl-sn-glycerol 3-phosphate (14-methyl-hexadecanoyl, anteiso-C17)  (cytosol)
   Genes: U3U_RS10185
   MetaNetX MNXR28671

70. anteisoheptadecanoyl-phosphatidate cytidylyltransferase, EC 2.7.7.41
   CTP + H+ + 1,2-dianteisoheptadecanoyl-sn-glycerol 3-phosphate (14-methyl-hexadecanoyl, anteiso-C17) => CDP-1,2-dianteisoheptadecanoylglycerol (14-methyl-hexadecanoyl, anteiso-C17) + Diphosphate  (cytosol)
   Genes: U3U_RS07920
   MetaNetX MNXR80502

71. anteisoheptadecanoyl-CDPdiacylglycerolsn-glycerol-3-phosphate 3-phosphatidyltransferase, EC 2.7.8.5
   CDP-1,2-dianteisoheptadecanoylglycerol (14-methyl-hexadecanoyl, anteiso-C17) + Glycerol 3-phosphate => CMP + H+ + Phosphatidylglycerophosphate (14-methyl-hexadecanoyl, anteiso-C17)  (cytosol)
   Genes: U3U_RS08030
   MetaNetX MNXR28717

72. anteisoheptadecanoyl-Phosphatidylglycerophosphate phosphohydrolase, EC 3.1.3.27
   H2O + Phosphatidylglycerophosphate (14-methyl-hexadecanoyl, anteiso-C17) => Phosphatidylglycerol (14-methyl-hexadecanoyl, anteiso-C17) + phosphate  (cytosol)
   MetaNetX MNXR28723

73. anteisoheptadecanoyl-CDPdiacylglycerol-serine O-phosphatidyltransferase, EC 2.7.8.8
   CDP-1,2-dianteisoheptadecanoylglycerol (14-methyl-hexadecanoyl, anteiso-C17) + L-serine => CMP + H+ + Phosphatidylserine (14-methyl-hexadecanoyl, anteiso-C17)  (cytosol)
   MetaNetX MNXR28684

74. anteisoheptadecanoyl-phosphatidylserine decarboxylase, EC 4.1.1.65
   H+ + Phosphatidylserine (14-methyl-hexadecanoyl, anteiso-C17) => CO2 + Phosphatidylethanolamine (14-methyl-hexadecanoyl, anteiso-C17)  (cytosol)
   MetaNetX MNXR28690

75. anteisoheptadecanoyl-phosphatidic acid phosphatase, EC 3.1.3.4
   H2O + 1,2-dianteisoheptadecanoyl-sn-glycerol 3-phosphate (14-methyl-hexadecanoyl, anteiso-C17) => 1,2-Dianteisoheptadecanoyl-sn-glycerol + phosphate  (cytosol)
   MetaNetX MNXR28696

76. anteisoheptadecanoyl-UDP-glucosyltransferase (monoglucosyl)
   1,2-Dianteisoheptadecanoyl-sn-glycerol + UDPglucose <=> H+ + Monoglucosyl-1,2 dianteisoheptadecanoylglycerol + UDP  (cytosol)
   Genes: U3U_RS06630
   MetaNetX MNXR80529

77. anteisoheptadecanoyl-UDP-glucosyltransferase (diglucosyl)
   Monoglucosyl-1,2 dianteisoheptadecanoylglycerol + UDPglucose <=> Diglucosyl-1,2 dianteisoheptadecanoylglycerol + H+ + UDP  (cytosol)
   Genes: U3U_RS06630
   MetaNetX MNXR80520

78. anteisoheptadecanoyl-Diacylglycerol kinase, EC 2.7.1.107
   1,2-Dianteisoheptadecanoyl-sn-glycerol + ATP => ADP + H+ + 1,2-dianteisoheptadecanoyl-sn-glycerol 3-phosphate (14-methyl-hexadecanoyl, anteiso-C17)  (cytosol)
   Genes: U3U_RS09425
   MetaNetX MNXR28711

79. isotetradecanoyl-glycerol-3-phosphate O-acyltransferase, EC 2.3.1.15
   Glycerol 3-phosphate + H+ + fa1coa,Iso-C14:0 CoA Isotetradecanoyl-CoA => 1-isotetradecanoyl-sn-glycerol 3-phosphate (12-methyl-tridecanoyl, iso-C14) + CoA  (cytosol)
   Genes: U3U_RS07755 and U3U_RS08380
   MetaNetX MNXR28664

80. isotetradecanoyl-1-acylglycerol-3-phosphate O-acyltransferase, EC 2.3.1.51
   1-isotetradecanoyl-sn-glycerol 3-phosphate (12-methyl-tridecanoyl, iso-C14) + fa1coa,Iso-C14:0 CoA Isotetradecanoyl-CoA => CoA + H+ + 1,2-diisotetradecanoyl-sn-glycerol 3-phosphate (12-methyl-tridecanoyl, iso-C14)  (cytosol)
   Genes: U3U_RS10185
   MetaNetX MNXR28673

81. isotetradecanoyl-phosphatidate cytidylyltransferase, EC 2.7.7.41
   CTP + H+ + 1,2-diisotetradecanoyl-sn-glycerol 3-phosphate (12-methyl-tridecanoyl, iso-C14) => CDP-1,2-diisotetradecanoylglycerol (12-methyl-tridecanoyl, iso-C14) + Diphosphate  (cytosol)
   Genes: U3U_RS07920
   MetaNetX MNXR80503